# Cardiolipin Biosynthesis CL(18:0/22:5(4Z,7Z,10Z,13Z,16Z)/20:2(11Z,14Z)/18:2(9Z,12Z)) (SMP0290843)

Organism: Mus musculus
Category: Metabolite Pathway / Metabolic

## Summary
Cardiolipin (CL) is an important component of the inner mitochondrial membrane where it constitutes about 20% of the total lipid composition. It is essential for the optimal function of numerous enzymes that are involved in mitochondrial energy metabolism (Wikipedia). Cardiolipin biosynthesis occurs mainly in the mitochondria, but there also exists an alternative synthesis route for CDP-diacylglycerol that takes place in the endoplasmic reticulum. This second route may supplement this pathway. All membrane-localized enzymes are coloured dark green in the image. First, dihydroxyacetone phosphate (or glycerone phosphate) from glycolysis is used by the cytosolic enzyme glycerol-3-phosphate dehydrogenase [NAD(+)] to synthesize sn-glycerol 3-phosphate. Second, the mitochondrial outer membrane enzyme glycerol-3-phosphate acyltransferase esterifies an acyl-group to the sn-1 position of sn-glycerol 3-phosphate to form 1-acyl-sn-glycerol 3-phosphate (lysophosphatidic acid or LPA). Third, the enzyme 1-acyl-sn-glycerol-3-phosphate acyltransferase converts LPA into phosphatidic acid (PA or 1,2-diacyl-sn-glycerol 3-phosphate) by esterifying an acyl-group to the sn-2 position of the glycerol backbone. PA is then transferred to the inner mitochondrial membrane to continue cardiolipin synthesis. Fourth, magnesium-dependent phosphatidate cytidylyltransferase catalyzes the conversion of PA into CDP-diacylglycerol. Fifth, CDP-diacylglycerol--glycerol-3-phosphate 3-phosphatidyltransferase synthesizes phosphatidylglycerophosphate (PGP). Sixth, phosphatidylglycerophosphatase and protein-tyrosine phosphatase dephosphorylates PGP to form phosphatidylglycerol (PG). Last, cardiolipin synthase catalyzes the synthesis of cardiolipin by transferring a phosphatidyl group from a second CDP-diacylglycerol to PG. It requires a divalent metal cation cofactor.

## Reactions among these elements
1. Dihydroxyacetone phosphate + NADH => Glycerol 3-phosphate + NAD; enzyme: Glycerol-3-phosphate dehydrogenase [NAD(+)], cytoplasmic (Gpd1)
2. LysoPA(18:0/0:0) + Osbondoyl-CoA => PA(18:0/22:5(4Z,7Z,10Z,13Z,16Z)) + Coenzyme A; enzyme: 1-Acyl-sn-glycerol-3-phosphate acyltransferase epsilon (Agpat5)
3. Cytidine triphosphate + PA(18:0/22:5(4Z,7Z,10Z,13Z,16Z)) => Pyrophosphate + CDP-DG(18:0/22:5(4Z,7Z,10Z,13Z,16Z)); enzyme: Phosphatidate cytidylyltransferase 2 (Cds2)
4. CDP-DG(18:0/22:5(4Z,7Z,10Z,13Z,16Z)) + Glycerol 3-phosphate => PGP(18:0/22:5(4Z,7Z,10Z,13Z,16Z)) + Cytidine monophosphate; enzyme: CDP-diacylglycerol--glycerol-3-phosphate 3-phosphatidyltransferase, mitochondrial (Pgs1)

## Proteins
Glycerol-3-phosphate dehydrogenase [NAD(+)], cytoplasmic (Gpd1, P13707); Glycerol-3-phosphate dehydrogenase [NAD(+)], cytoplasmic (Gpd1, Q5DTS5); 1-Acyl-sn-glycerol-3-phosphate acyltransferase epsilon (Agpat5, Q9D1E8); 1-acyl-sn-glycerol-3-phosphate acyltransferase epsilon (Agpat5, Q8CGN6); Phosphatidate cytidylyltransferase 2 (Cds2, Q99L43); Phosphatidate cytidylyltransferase 2 (Cds2, Q6NSU1); CDP-diacylglycerol--glycerol-3-phosphate 3-phosphatidyltransferase, mitochondrial (Pgs1, Q8BHF7); CDP-diacylglycerol--glycerol-3-phosphate 3-phosphatidyltransferase, mitochondrial (Pgs1, Q8R4R7); Phosphatidylglycerophosphatase and protein-tyrosine phosphatase 1 (Ptpmt1, Q66GT5); Phosphatidylglycerophosphatase and protein-tyrosine phosphatase 1 (Ptpmt1, Q9D622); Glycerol-3-phosphate acyltransferase; Cardiolipin synthase

## Genes in the diagram
Gpam, Crls1

## Metabolites
CDP-DG(18:0/22:5(4Z,7Z,10Z,13Z,16Z)); CDP-DG(20:2(11Z,14Z)/18:2(9Z,12Z)); Coenzyme A; Cytidine monophosphate; Cytidine triphosphate; Dihydroxyacetone phosphate; Glycerol 3-phosphate; Heptadecanoyl-CoA; Hydrogen Ion; LysoPA(18:0/0:0); NAD; NADH; Osbondoyl-CoA; PA(18:0/22:5(4Z,7Z,10Z,13Z,16Z)); PG(16:0/16:0); PGP(18:0/22:5(4Z,7Z,10Z,13Z,16Z)); Phosphate; Pyrophosphate; Water

## References
PMID 3027100, PMID 3755721, PMID 3015943, PMID 1721057, PMID 16682971, PMID 16141072